One subsystem of Path2Models BMID000000140671, a genome-scale metabolic model of Clostridium botulinum (strain Okra / Type B1): 24 reactions and 29 genes.
The model assigns no subsystems; reactions are grouped by the KEGG pathway of their KEGG reaction, so a group may be only a fragment of its pathway. Arrows are two-way because the pipeline did not curate directions.

1. CDP-diacylglycerol:L-serine 3-phosphatidyltransferase, EC 2.7.8.8
   H(+) + CMP + 3-sn-phosphatidyl-L-serine <-> a CDP-diacylglycerol + L-serine  (intracellular)
   Genes: CLD_0577 or MetaCyc_GCNI_242_MONOMER

2. CTP:phosphatidate cytidyltransferase, EC 2.7.7.41
   H(+) + diphosphate(3-) + a CDP-diacylglycerol <-> H(+) + a 1,2-diacylglycerol-3-phosphate + CTP(3-)  (intracellular)
   Genes: CLD_2210 or MetaCyc_GCNI_2399_MONOMER

3. acyl-CoA:1-acyl-sn-glycerol-3-phosphate 2-O-acyltransferase, EC 2.3.1.51
   a 1,2-diacylglycerol-3-phosphate + CoA <-> 1-acyl-sn-glycerol 3-phosphate + acyl-CoA  (intracellular)
   Genes: CLD_0327 or CLD_0567 or MetaCyc_GCNI_252_MONOMER or MetaCyc_GCNI_490_MONOMER

4. acyl-CoA:sn-glycerol-3-phosphate 1-O-acyltransferase, EC 2.3.1.15
   CoA + 1-acyl-sn-glycerol 3-phosphate <-> acyl-CoA + sn-glycerol 3-phosphate(2-)  (intracellular)
   Genes: CLD_2184 or MetaCyc_GCNI_2425_MONOMER

5. Phosphatidylglycerol cholinephosphohydrolase, EC 3.1.4.3
   H2O + sn-glycerol 3-phosphate(2-) <-> H(+) + 1,2-diacyl-sn-glycerol + sn-glycerol 3-phosphate(2-)  (intracellular)
   Genes: CLD_1931

6. ATP:1,2-diacylglycerol 3-phosphotransferase, EC 2.7.1.107
   H(+) + a 1,2-diacylglycerol-3-phosphate + ADP <-> ATP + 1,2-diacyl-sn-glycerol  (intracellular)
   Genes: CLD_1598 or MetaCyc_GCNI_3009_MONOMER

7. Phosphatidylcholine cholinephosphohydrolase, EC 3.1.4.3
   H(+) + choline phosphate + 1,2-diacyl-sn-glycerol <-> a 1,2-diacyl-sn-glycero-3-phosphocholine + H2O  (intracellular)
   Genes: CLD_1931 or MetaCyc_GCNI_2675_MONOMER

8. Phosphatidylcholine 1-acylhydrolase, EC 3.1.1.32
   H(+) + 2-acylglycerophosphocholine + fatty acid anion <-> H(+) + a 1,2-diacyl-sn-glycero-3-phosphocholine + H2O  (intracellular)

9. Phosphatidylcholine 2-acylhydrolase, EC 3.1.1.4
   H(+) + fatty acid anion + 1-acylglycerophosphocholine <-> H(+) + a 1,2-diacyl-sn-glycero-3-phosphocholine + H2O  (intracellular)

10. Phosphatidylcholine phosphatidohydrolase, EC 3.1.4.4
   H(+) + a 1,2-diacylglycerol-3-phosphate + choline <-> a 1,2-diacyl-sn-glycero-3-phosphocholine + H2O  (intracellular)

11. Phosphatidylethanolamine ethanolaminephosphohydrolase, EC 3.1.4.3
   H2O + sn-glycero-3-phosphoethanolamine zwitterion <-> phosphoethanolamine + 1,2-diacyl-sn-glycerol  (intracellular)
   Genes: CLD_1931

12. 1,2-diacyl-sn-glycerol 3-phosphate phosphohydrolase, EC 3.1.3.4, 3.1.3.81
   1,2-diacyl-sn-glycerol + phosphate <-> a 1,2-diacylglycerol-3-phosphate + H2O  (intracellular)
   Genes: CLD_1598

13. CTP:1,2-diacyl-sn-glycerol 3-phosphotransferase, EC 2.7.1.174
   H(+) + a 1,2-diacylglycerol-3-phosphate + CDP <-> 1,2-diacyl-sn-glycerol + CTP(3-)  (intracellular)
   Genes: CLD_1598

14. sn-Glycero-3-phosphoethanolamine glycerophosphohydrolase, EC 3.1.4.2, 3.1.4.46
   H2O + sn-glycero-3-phosphoethanolamine zwitterion <-> H(+) + ethanolamine + sn-glycerol 3-phosphate(2-)  (intracellular)
   Genes: CLD_1616 or CLD_3377

15. L-1-phosphatidylethanolamine:L-serine phosphatidyltransferase, EC 2.7.8.29
   ethanolamine + 3-sn-phosphatidyl-L-serine <-> sn-glycero-3-phosphoethanolamine zwitterion + L-serine  (intracellular)
   Genes: CLD_0794 or CLD_0799

16. Phsophatidyl-L-serine carboxy-lyase, EC 4.1.1.65
   H(+) + 3-sn-phosphatidyl-L-serine <-> CO(2) + sn-glycero-3-phosphoethanolamine zwitterion  (intracellular)
   Genes: CLD_0794 or CLD_0799 or MetaCyc_GCNI_27_MONOMER or MetaCyc_GCNI_32_MONOMER

17. sn-Glycerol-3-phosphate:NAD+ 2-oxidoreductase, EC 1.1.1.261, 1.1.1.8, 1.1.1.94
   H(+) + NADH(2-) + glycerone phosphate <-> sn-glycerol 3-phosphate(2-) + NAD(+)  (intracellular)
   Genes: CLD_2117

18. sn-Glycerol-3-phosphate:NADP+ 2-oxidoreductase, EC 1.1.1.261, 1.1.1.94
   H(+) + NADPH + glycerone phosphate <-> NADP(+) + sn-glycerol 3-phosphate(2-)  (intracellular)
   Genes: CLD_2117 or MetaCyc_GCNI_2490_MONOMER

19. sn-Glycerol-3-phosphate:(acceptor) 2-oxidoreductase, EC 1.1.5.3, 1.1.99.5
   H(+) + sn-glycerol 3-phosphate(2-) + FAD <-> H(+) + FADH2 + glycerone phosphate  (intracellular)
   Genes: CLD_2331 or CLD_3491

20. sn-Glycero-3-phosphocholine glycerophosphohydrolase, EC 3.1.4.2, 3.1.4.46
   H2O + L-alpha-glycerophosphocholine <-> H(+) + sn-glycerol 3-phosphate(2-) + choline  (intracellular)
   Genes: CLD_1616 or CLD_3377

21. CDP-diacylglycerol:sn-glycerol-3-phosphate 3-phosphatidyltransferase, EC 2.7.8.5
   H(+) + CMP + 3-(3-sn-phosphatidyl)-sn-glycerol 1-phosphate <-> a CDP-diacylglycerol + sn-glycerol 3-phosphate(2-)  (intracellular)
   Genes: CLD_2235 or CLD_3545 or MetaCyc_GCNI_2374_MONOMER

22. CDP-diacylglycerol:phosphatidylglycerol 3-phosphatidyltransferase, EC 2.7.8.-, 2.7.8.5
   H(+) + CMP + a cardiolipin <-> a CDP-diacylglycerol + sn-glycerol 3-phosphate(2-)  (intracellular)
   Genes: CLD_1891 or MetaCyc_GCNI_2715_MONOMER

23. R07390, EC 2.7.8.-
   alditol + a cardiolipin <-> 2 sn-glycerol 3-phosphate(2-)  (intracellular)
   Genes: CLD_1891 or MetaCyc_GCNI_2715_MONOMER

24. Phosphatidylglycerophosphate phosphohydrolase, EC 3.1.3.27
   H2O + 3-(3-sn-phosphatidyl)-sn-glycerol 1-phosphate <-> sn-glycerol 3-phosphate(2-) + phosphate  (intracellular)

Genes: CLD_0577, MetaCyc_GCNI_242_MONOMER, CLD_0327, CLD_0567, MetaCyc_GCNI_252_MONOMER, MetaCyc_GCNI_490_MONOMER, CLD_2184, MetaCyc_GCNI_2425_MONOMER, CLD_1598, MetaCyc_GCNI_3009_MONOMER, CLD_1931, MetaCyc_GCNI_2675_MONOMER, CLD_1616, CLD_3377, CLD_2117, MetaCyc_GCNI_2490_MONOMER, CLD_2331, CLD_3491, CLD_2210, MetaCyc_GCNI_2399_MONOMER, CLD_0794, CLD_0799, MetaCyc_GCNI_27_MONOMER, MetaCyc_GCNI_32_MONOMER, CLD_2235, CLD_3545, MetaCyc_GCNI_2374_MONOMER, CLD_1891, MetaCyc_GCNI_2715_MONOMER

Subsystem: Glycerophospholipid metabolism